One subsystem of 1114_or_mb1_mdr_rdr_dp_mb2_lib_bz_fix (JorgeAEP/JorgeEspejel_MasterThesis), a genome-scale metabolic model of an organism or community that the file does not name: 136 reactions and 104 genes.
The model file names no subsystems; reactions are grouped by the subsystem or pathway that their identifiers have in BiGG, VMH, KEGG or MetaCyc, so a group may be only a fragment of its pathway.

1. 1,2 diacylglycerol transport via flipping (periplasm to cytoplasm, n-C12:0)
   1,2-Diacyl-sn-glycerol (didodecanoyl, n-C12:0) [periplasm] -> 1,2-Diacyl-sn-glycerol (didodecanoyl, n-C12:0) [cytosol]
   MetaNetX MNXR94675

2. 1,2 diacylglycerol transport via flipping (periplasm to cytoplasm, n-C14:1)
   1,2-Diacyl-sn-glycerol (ditetradec-7-enoyl, n-C14:1) [periplasm] -> 1,2-Diacyl-sn-glycerol (ditetradec-7-enoyl, n-C14:1) [cytosol]
   MetaNetX MNXR94677

3. 1,2 diacylglycerol transport via flipping (periplasm to cytoplasm, n-C16:0)
   1,2-Diacyl-sn-glycerol (dihexadecanoyl, n-C16:0) [periplasm] -> 1,2-Diacyl-sn-glycerol (dihexadecanoyl, n-C16:0) [cytosol]
   MetaNetX MNXR94678

4. 1,2 diacylglycerol transport via flipping (periplasm to cytoplasm, n-C18:1)
   1,2-Diacyl-sn-glycerol (dioctadec-11-enoyl, n-C18:1) [periplasm] -> 1,2-Diacyl-sn-glycerol (dioctadec-11-enoyl, n-C18:1) [cytosol]
   MetaNetX MNXR94681

5. 2-Acyl-sn-glycero-3-phosphatidate (n-C14:1) transporter via facilitated diffusion (periplasm)
   2-tetradec-7-enoyl-sn-glycerol 3-phosphate [periplasm] -> 2-tetradec-7-enoyl-sn-glycerol 3-phosphate [cytosol]
   MetaNetX MNXR94745

6. 2-Acyl-sn-glycero-3-phosphoethanolamine (n-C12:0) transporter via facilitated diffusion (periplasm)
   2-Acyl-sn-glycero-3-phosphoethanolamine (n-C12:0) [periplasm] -> 2-Acyl-sn-glycero-3-phosphoethanolamine (n-C12:0) [cytosol]
   MetaNetX MNXR94750

7. 2-Acyl-sn-glycero-3-phosphoethanolamine (n-C14:1) transporter via facilitated diffusion (periplasm)
   2-Acyl-sn-glycero-3-phosphoethanolamine (n-C14:1) [periplasm] -> 2-Acyl-sn-glycero-3-phosphoethanolamine (n-C14:1) [cytosol]
   MetaNetX MNXR94752

8. 2-Acyl-sn-glycero-3-phosphoethanolamine (n-C16:0) transporter via facilitated diffusion (periplasm)
   2-Acyl-sn-glycero-3-phosphoethanolamine (n-C16:0) [periplasm] -> 2-Acyl-sn-glycero-3-phosphoethanolamine (n-C16:0) [cytosol]
   MetaNetX MNXR94753

9. 2-Acyl-sn-glycero-3-phosphoethanolamine (n-C16:1) transporter via facilitated diffusion (periplasm)
   2-Acyl-sn-glycero-3-phosphoethanolamine (n-C16:1) [periplasm] -> 2-Acyl-sn-glycero-3-phosphoethanolamine (n-C16:1) [cytosol]
   MetaNetX MNXR94754

10. 2-Acyl-sn-glycero-3-phosphoethanolamine (n-C18:0) transporter via facilitated diffusion (periplasm)
   2-Acyl-sn-glycero-3-phosphoethanolamine (n-C18:0) [periplasm] -> 2-Acyl-sn-glycero-3-phosphoethanolamine (n-C18:0) [cytosol]
   MetaNetX MNXR94755

11. 2-Acyl-sn-glycero-3-phosphoethanolamine (n-C18:1) transporter via facilitated diffusion (periplasm)
   2-Acyl-sn-glycero-3-phosphoethanolamine (n-C18:1) [periplasm] -> 2-Acyl-sn-glycero-3-phosphoethanolamine (n-C18:1) [cytosol]
   MetaNetX MNXR94756

12. 2-Acyl-sn-glycero-3-phosphoglycerol (n-C12:0) transporter via facilitated diffusion (periplasm)
   2-Acyl-sn-glycero-3-phosphoglycerol (n-C12:0) [periplasm] -> 2-Acyl-sn-glycero-3-phosphoglycerol (n-C12:0) [cytosol]
   MetaNetX MNXR94764

13. 2-Acyl-sn-glycero-3-phosphoglycerol (n-C14:0) transporter via facilitated diffusion (periplasm)
   2-Acyl-sn-glycero-3-phosphoglycerol (n-C14:0) [periplasm] -> 2-Acyl-sn-glycero-3-phosphoglycerol (n-C14:0) [cytosol]
   MetaNetX MNXR94765

14. N-Acetyl-D-glucosamine transport via PEP:Pyr PTS  (periplasm)
   N-Acetyl-D-glucosamine [periplasm] + Phosphoenolpyruvate [cytosol] -> N-Acetyl-D-glucosamine 6-phosphate [cytosol] + Pyruvate [cytosol]
   Genes: OCMEHE_02310
   MetaNetX MNXR95253

15. D-alanyl-D-alanine (DalaDala) transport via ABC system (periplasm)
   D-Alanyl-D-alanine [periplasm] + ATP [cytosol] + H2O [cytosol] -> ADP [cytosol] + D-Alanyl-D-alanine [cytosol] + H+ [cytosol] + Phosphate [cytosol]
   Genes: (OCMEHE_00175 and OCMEHE_00231) or (OCMEHE_00173 and OCMEHE_00177 and OCMEHE_00179 and OCMEHE_02388) or (OCMEHE_00174 and OCMEHE_00175 and OCMEHE_00231 and OCMEHE_01150) or (OCMEHE_00177 and OCMEHE_00363 and OCMEHE_01151 and OCMEHE_02223) or (OCMEHE_00173 and OCMEHE_00177 and OCMEHE_00179 and OCMEHE_00363 and OCMEHE_02388) or (OCMEHE_00174 and OCMEHE_00177 and OCMEHE_00179 and OCMEHE_00363 and OCMEHE_02389) or (OCMEHE_00174 and OCMEHE_00177 and OCMEHE_00363 and OCMEHE_01151 and OCMEHE_02389)
   MetaNetX MNXR95677

16. L-alanine transport via ABC system (periplasm)
   L-Alanine [periplasm] + ATP [cytosol] + H2O [cytosol] -> ADP [cytosol] + L-Alanine [cytosol] + H+ [cytosol] + Phosphate [cytosol]
   Genes: OCMEHE_01449 and OCMEHE_01451 and OCMEHE_01452 and OCMEHE_01453 and OCMEHE_01454
   MetaNetX MNXR95703

17. Arginine/agmatine antiport (periplasm)
   Agmatine [cytosol] + L-Arginine [periplasm] <-> Agmatine [periplasm] + L-Arginine [cytosol]
   Rhea 29651, 29652; MetaNetX MNXR95938

18. L-arginine transport via ABC system (periplasm), EC 3.6.3.21
   L-Arginine [periplasm] + ATP [cytosol] + H2O [cytosol] -> ADP [cytosol] + L-Arginine [cytosol] + H+ [cytosol] + Phosphate [cytosol]
   Genes: OCMEHE_00053 or OCMEHE_03013
   Rhea 29879, 29880; MetaNetX MNXR95952

19. L-aspartate transport via ABC system (periplasm), EC 3.6.3.21
   L-Aspartate [periplasm] + ATP [cytosol] + H2O [cytosol] -> ADP [cytosol] + L-Aspartate [cytosol] + H+ [cytosol] + Phosphate [cytosol]
   Genes: OCMEHE_03013
   Rhea 29039, 29040; MetaNetX MNXR96103

20. L-aspartate uptake via facillitated diffusion
   L-Aspartate [periplasm] <-> L-Aspartate [cytosol]

21. Butanesulfonate transport via ABC system (periplasm)
   ATP [cytosol] + Butanesulfonate [periplasm] + H2O [cytosol] -> ADP [cytosol] + Butanesulfonate [cytosol] + H+ [cytosol] + Phosphate [cytosol]
   Genes: OCMEHE_01869 or OCMEHE_01975 or OCMEHE_02817 or (OCMEHE_02742 and OCMEHE_02817) or (OCMEHE_01868 and OCMEHE_02742 and OCMEHE_02817) or (OCMEHE_01868 and OCMEHE_02817 and OCMEHE_02818) or (OCMEHE_02816 and OCMEHE_02817 and OCMEHE_02818)
   MetaNetX MNXR96350

22. Cadmium (Cd+2) transport out via proton antiport (periplasm)
   Cadmium [cytosol] + H+ [periplasm] + Potassium [periplasm] -> Cadmium [periplasm] + H+ [cytosol] + Potassium [cytosol]
   Genes: OCMEHE_00326
   MetaNetX MNXR96498

23. L-Cysteinylglycine (Cys-Gly) transport via ABC system (periplasm)
   ATP [cytosol] + Cys Gly [periplasm] + H2O [cytosol] -> ADP [cytosol] + Cys Gly [cytosol] + H+ [cytosol] + Phosphate [cytosol]
   Genes: (OCMEHE_00173 and OCMEHE_00177 and OCMEHE_00179 and OCMEHE_02388) or (OCMEHE_00177 and OCMEHE_00363 and OCMEHE_01151 and OCMEHE_02223) or (OCMEHE_00173 and OCMEHE_00177 and OCMEHE_00179 and OCMEHE_00363 and OCMEHE_02388) or (OCMEHE_00174 and OCMEHE_00177 and OCMEHE_00179 and OCMEHE_00363 and OCMEHE_02389) or (OCMEHE_00174 and OCMEHE_00177 and OCMEHE_00363 and OCMEHE_01151 and OCMEHE_02389)
   MetaNetX MNXR96656

24. CO2 transporter via diffusion (periplasm)
   CO2 [periplasm] <-> CO2 [cytosol]
   Genes: none (spontaneous)
   MetaNetX MNXR96810

25. Cobalt transport out via proton antiporter (periplasm)
   Co2+ [cytosol] + H+ [periplasm] + Potassium [periplasm] -> Co2+ [periplasm] + H+ [cytosol] + Potassium [cytosol]
   Genes: OCMEHE_00326
   MetaNetX MNXR96822

26. Copper transport via ABC system (periplasm), EC 3.6.3.4
   ATP [cytosol] + Copper [periplasm] + H2O [cytosol] -> ADP [cytosol] + Copper [cytosol] + H+ [cytosol] + Phosphate [cytosol]
   Genes: OCMEHE_02412 or OCMEHE_02742
   Rhea 10376, 10377; MetaNetX MNXR96952

27. Cyanate transport via proton symport  periplasm
   Hydrogen cyanide [periplasm] + H+ [periplasm] -> Hydrogen cyanide [cytosol] + H+ [cytosol]
   Genes: OCMEHE_03134

28. Cytidine transport in via proton symport (periplasm)
   Cytidine [periplasm] + H+ [periplasm] -> Cytidine [cytosol] + H+ [cytosol]
   Rhea 29983, 29984; MetaNetX MNXR97044

29. Co transport via diffusion (periplasm to cytosol)
   Carbon monoxide [periplasm] <-> Carbon monoxide [cytosol]
   Genes: none (spontaneous)
   MetaNetX MNXR96863

30. D-arabinose transport via proton antiport (periplasm)
   D Arabinose [cytosol] + H+ [periplasm] -> D Arabinose [periplasm] + H+ [cytosol]
   Genes: OCMEHE_01501
   MetaNetX MNXR97149

31. Ethanolamine transport in via proton symport
   Ethanolamine [periplasm] + H+ [periplasm] -> Ethanolamine [cytosol] + H+ [cytosol]
   Genes: OCMEHE_01791
   MetaNetX MNXR97975

32. Ethanesulfonate transport via ABC system (periplasm)
   ATP [cytosol] + Ethanesulfonate [periplasm] + H2O [cytosol] -> ADP [cytosol] + Ethanesulfonate [cytosol] + H+ [cytosol] + Phosphate [cytosol]
   Genes: OCMEHE_01975 or OCMEHE_02817 or (OCMEHE_02742 and OCMEHE_02817) or (OCMEHE_01868 and OCMEHE_02742 and OCMEHE_02817) or (OCMEHE_01868 and OCMEHE_02817 and OCMEHE_02818) or (OCMEHE_02816 and OCMEHE_02817 and OCMEHE_02818)
   MetaNetX MNXR97977

33. Formaldehyde transport via diffusion (periplasm)
   Formaldehyde [periplasm] <-> Formaldehyde [cytosol]
   Genes: none (spontaneous)
   MetaNetX MNXR99238

34. Iron (II) transport via ABC system (GTP) (periplasm)
   Fe2+ [periplasm] + GTP [cytosol] + H2O [cytosol] -> Fe2+ [cytosol] + GDP [cytosol] + H+ [cytosol] + Phosphate [cytosol]
   Genes: OCMEHE_02350
   MetaNetX MNXR99502

35. Iron (III) transport via ABC system (GTP) (periplasm)
   Iron (Fe3+) [periplasm] + GTP [cytosol] + H2O [cytosol] -> Iron (Fe3+) [cytosol] + GDP [cytosol] + H+ [cytosol] + Phosphate [cytosol]
   Genes: OCMEHE_02350
   MetaNetX MNXR99513

36. Enterochelin transport2 via ABC system periplasm
   ATP [cytosol] + Enterochelin [cytosol] + H2O [cytosol] -> ADP [cytosol] + Enterochelin [periplasm] + H+ [cytosol] + Phosphate [cytosol]
   Genes: OCMEHE_01481
   MetaNetX MNXR99542

37. Enterochelin transport (secretion)
   Enterochelin [cytosol] + H+ [periplasm] -> Enterochelin [periplasm] + H+ [cytosol]
   Genes: OCMEHE_00162 or OCMEHE_03095
   Rhea 29435, 29436; MetaNetX MNXR99550

38. Formamide transport
   Formamide [cytosol] <-> Formamide [periplasm]
   MetaNetX MNXR99611

39. Fructose transport via PEP:Pyr PTS (f6p generating) (periplasm)
   D-Fructose [periplasm] + Phosphoenolpyruvate [cytosol] -> D-Fructose 6-phosphate [cytosol] + Pyruvate [cytosol]
   Genes: OCMEHE_02310
   MetaNetX MNXR99662

40. D-fructose transport via PEP:Pyr PTS (periplasm)
   D-Fructose [periplasm] + Phosphoenolpyruvate [cytosol] -> D-Fructose 1-phosphate [cytosol] + Pyruvate [cytosol]
   Genes: OCMEHE_02310 or OCMEHE_02778 or (OCMEHE_02310 and OCMEHE_02778)
   MetaNetX MNXR99661

41. Sn-glycerol-3-phosphocholine transport via ABC system (periplasm)
   ATP [cytosol] + Sn-Glycero-3-phosphocholine [periplasm] + H2O [cytosol] -> ADP [cytosol] + Sn-Glycero-3-phosphocholine [cytosol] + H+ [cytosol] + Phosphate [cytosol]
   Genes: (OCMEHE_00602 and OCMEHE_01189) or (OCMEHE_00602 and OCMEHE_01211)
   MetaNetX MNXR99873

42. Sn-glycerol-3-phosphoethanolamine transport via ABC system (periplasm)
   ATP [cytosol] + Sn-Glycero-3-phosphoethanolamine [periplasm] + H2O [cytosol] -> ADP [cytosol] + Sn-Glycero-3-phosphoethanolamine [cytosol] + H+ [cytosol] + Phosphate [cytosol]
   Genes: (OCMEHE_00602 and OCMEHE_01189) or (OCMEHE_00602 and OCMEHE_01211)
   MetaNetX MNXR99883

43. D-galactose transport via ABC system (periplasm), EC 3.6.3.17
   ATP [cytosol] + D-Galactose [periplasm] + H2O [cytosol] -> ADP [cytosol] + D-Galactose [cytosol] + H+ [cytosol] + Phosphate [cytosol]
   Genes: OCMEHE_01325 or OCMEHE_01689 or (OCMEHE_00543 and OCMEHE_00544) or (OCMEHE_01689 and OCMEHE_02173) or (OCMEHE_00542 and OCMEHE_00543 and OCMEHE_00545) or (OCMEHE_00542 and OCMEHE_00543 and OCMEHE_00544 and OCMEHE_00545)
   MetaNetX MNXR100023

44. D-glucose transport via ABC system (periplasm), EC 3.6.3.17
   ATP [cytosol] + D-Glucose [periplasm] + H2O [cytosol] -> ADP [cytosol] + D-Glucose [cytosol] + H+ [cytosol] + Phosphate [cytosol]
   Genes: OCMEHE_01325 or OCMEHE_01689 or (OCMEHE_01689 and OCMEHE_02173) or (OCMEHE_00514 and OCMEHE_00530 and OCMEHE_03209)
   MetaNetX MNXR100236

45. D-glucose transport via PEP:Pyr PTS (periplasm)
   D-Glucose [periplasm] + Phosphoenolpyruvate [cytosol] -> D-Glucose 6-phosphate [cytosol] + Pyruvate [cytosol]
   Genes: OCMEHE_02310
   MetaNetX MNXR100237

46. D-glucose transport in via proton symport (periplasm)
   D-Glucose [periplasm] + H+ [periplasm] -> D-Glucose [cytosol] + H+ [cytosol]
   Genes: OCMEHE_02636
   MetaNetX MNXR100238

47. 4-aminobutyrate/glutamate antiport (periplasm)
   4-Aminobutanoate [cytosol] + L-Glutamate [periplasm] <-> 4-Aminobutanoate [periplasm] + L-Glutamate [cytosol]
   Rhea 28919, 28920; MetaNetX MNXR100276

48. L-glutamate transport via ABC system (periplasm), EC 3.6.3.21
   ATP [cytosol] + L-Glutamate [periplasm] + H2O [cytosol] -> ADP [cytosol] + L-Glutamate [cytosol] + H+ [cytosol] + Phosphate [cytosol]
   Genes: OCMEHE_03013
   Rhea 29035, 29036; MetaNetX MNXR100299

49. Sn-Glycerol 3-phosphate transport via ABC system (periplasm), EC 3.6.3.20
   ATP [cytosol] + Glycerol 3-phosphate [periplasm] + H2O [cytosol] -> ADP [cytosol] + Glycerol 3-phosphate [cytosol] + H+ [cytosol] + Phosphate [cytosol]
   Genes: (OCMEHE_00602 and OCMEHE_01189) or (OCMEHE_00602 and OCMEHE_01211)
   Rhea 21668, 21669; MetaNetX MNXR100320

50. Glycerol transport via channel (periplasm)
   Glycerol [cytosol] <-> Glycerol [periplasm]
   Genes: OCMEHE_00275 (can also be spontaneous)
   Rhea 29675, 29676; MetaNetX MNXR100343

51. H2O transport via diffusion (periplasm)
   H2O [periplasm] <-> H2O [cytosol]
   Genes: OCMEHE_00275 or OCMEHE_01764 (can also be spontaneous)
   Rhea 29667, 29668; MetaNetX MNXR98641

52. S 3 Hydroxyacetylthio acid transport diffusion C40   periplasm
   3 Hydroxy 4 acetylthiobutanoic acid [periplasm] <-> 3 Hydroxy 4 acetylthiobutanoic acid [cytosol]

53. Mercury  Hg2  transport via diffusion  periplasm to cytoplasm
   Mercury charged 2 [periplasm] -> Mercury charged 2 [cytosol]

54. L-histidine transport via ABC system (periplasm), EC 3.6.3.21
   ATP [cytosol] + H2O [cytosol] + L-Histidine [periplasm] -> ADP [cytosol] + H+ [cytosol] + L-Histidine [cytosol] + Phosphate [cytosol]
   Genes: OCMEHE_00053 or OCMEHE_03013 or (OCMEHE_01449 and OCMEHE_01451 and OCMEHE_01452 and OCMEHE_01453 and OCMEHE_01454)
   Rhea 29891, 29892; MetaNetX MNXR100644

55. L-histidine reversible transport via proton symport (periplasm)
   H+ [periplasm] + L-Histidine [periplasm] -> H+ [cytosol] + L-Histidine [cytosol]
   Genes: OCMEHE_02993
   Rhea 37047, 37048; MetaNetX MNXR100645

56. L-homoserineserine efflux via proton symport
   H+ [periplasm] + L-Homoserine [cytosol] -> H+ [cytosol] + L-Homoserine [periplasm]
   Genes: OCMEHE_01329 or OCMEHE_02533
   Rhea 29003, 29004; MetaNetX MNXR100676

57. Isethionate transport via ABC system (periplasm)
   ATP [cytosol] + H2O [cytosol] + Isethionic acid [periplasm] -> ADP [cytosol] + H+ [cytosol] + Isethionic acid [cytosol] + Phosphate [cytosol]
   Genes: OCMEHE_01869 or OCMEHE_01975 or OCMEHE_02817 or (OCMEHE_02742 and OCMEHE_02817) or (OCMEHE_01868 and OCMEHE_02742 and OCMEHE_02817) or (OCMEHE_01868 and OCMEHE_02817 and OCMEHE_02818) or (OCMEHE_02816 and OCMEHE_02817 and OCMEHE_02818)
   MetaNetX MNXR100880

58. Lactose transport via proton aniport (periplasm)
   H+ [periplasm] + Lactose [cytosol] -> H+ [cytosol] + Lactose [periplasm]
   Genes: OCMEHE_01501
   Rhea 28863, 28864; MetaNetX MNXR101026

59. L-lysine transport via ABC system (periplasm), EC 3.6.3.21
   ATP [cytosol] + H2O [cytosol] + L-Lysine [periplasm] -> ADP [cytosol] + H+ [cytosol] + L-Lysine [cytosol] + Phosphate [cytosol]
   Genes: OCMEHE_00053 or OCMEHE_03013
   Rhea 29887, 29888; MetaNetX MNXR101265

60. Maltohexaose transport via ABC system (periplasm)
   ATP [cytosol] + H2O [cytosol] + Maltohexaose [periplasm] -> ADP [cytosol] + H+ [cytosol] + Maltohexaose [cytosol] + Phosphate [cytosol]
   Genes: OCMEHE_01126
   MetaNetX MNXR101353

61. Mannitol transport via PEP:Pyr PTS (periplasm)
   D-Mannitol [periplasm] + Phosphoenolpyruvate [cytosol] -> D-Mannitol 1-phosphate [cytosol] + Pyruvate [cytosol]
   Genes: OCMEHE_02311 or (OCMEHE_02310 and OCMEHE_02311)
   MetaNetX MNXR101677

62. Nickel transport out via antiport (periplasm)
   H+ [periplasm] + Potassium [periplasm] + Nickel [cytosol] -> H+ [cytosol] + Potassium [cytosol] + Nickel [periplasm]
   Genes: OCMEHE_00326
   MetaNetX MNXR101957

63. Nitrate transport via ABC system (periplasm), EC 3.6.3.26
   ATP [cytosol] + H2O [cytosol] + Nitrate [periplasm] -> ADP [cytosol] + H+ [cytosol] + Nitrate [cytosol] + Phosphate [cytosol]
   Genes: OCMEHE_01975 or OCMEHE_02818 or (OCMEHE_01948 and OCMEHE_02077)
   Rhea 13181, 13182; MetaNetX MNXR101991

64. Ornithine transport via ABC system (periplasm), EC 3.6.3.21
   ATP [cytosol] + H2O [cytosol] + Ornithine [periplasm] -> ADP [cytosol] + H+ [cytosol] + Ornithine [cytosol] + Phosphate [cytosol]
   Genes: OCMEHE_00053
   Rhea 29883, 29884; MetaNetX MNXR102222

65. Phosphatidate transport via ABC system (n-C12:0, periplasm)
   ATP [cytosol] + H2O [cytosol] + 1,2-didodecanoyl-sn-glycerol 3-phosphate [cytosol] -> ADP [cytosol] + H+ [cytosol] + 1,2-didodecanoyl-sn-glycerol 3-phosphate [periplasm] + Phosphate [cytosol]
   Genes: OCMEHE_00565 or OCMEHE_01481
   MetaNetX MNXR102304

66. Phosphatidate transport via ABC system (n-C14:1, periplasm)
   ATP [cytosol] + H2O [cytosol] + 1,2-ditetradec-7-enoyl-sn-glycerol 3-phosphate [cytosol] -> ADP [cytosol] + H+ [cytosol] + 1,2-ditetradec-7-enoyl-sn-glycerol 3-phosphate [periplasm] + Phosphate [cytosol]
   Genes: OCMEHE_00565
   MetaNetX MNXR102306

67. Phosphatidate transport via ABC system (n-C16:0, periplasm)
   ATP [cytosol] + H2O [cytosol] + 1,2-dihexadecanoyl-sn-glycerol 3-phosphate [cytosol] -> ADP [cytosol] + H+ [cytosol] + 1,2-dihexadecanoyl-sn-glycerol 3-phosphate [periplasm] + Phosphate [cytosol]
   Genes: OCMEHE_00565 or OCMEHE_01481
   MetaNetX MNXR102307

68. Phosphatidate transport via ABC system (n-C16:1, periplasm)
   ATP [cytosol] + H2O [cytosol] + 1,2-dihexadec-9-enoyl-sn-glycerol 3-phosphate [cytosol] -> ADP [cytosol] + H+ [cytosol] + 1,2-dihexadec-9-enoyl-sn-glycerol 3-phosphate [periplasm] + Phosphate [cytosol]
   Genes: OCMEHE_00565 or OCMEHE_01481
   MetaNetX MNXR102308

69. Phosphatidate transport via ABC system (n-C18:0, periplasm)
   ATP [cytosol] + H2O [cytosol] + 1,2-dioctadecanoyl-sn-glycerol 3-phosphate [cytosol] -> ADP [cytosol] + H+ [cytosol] + 1,2-dioctadecanoyl-sn-glycerol 3-phosphate [periplasm] + Phosphate [cytosol]
   Genes: OCMEHE_00565 or OCMEHE_01481
   MetaNetX MNXR102309

70. Phosphatidate transport via ABC system (n-C18:1, periplasm)
   ATP [cytosol] + H2O [cytosol] + 1,2-dioctadec-11-enoyl-sn-glycerol 3-phosphate [cytosol] -> ADP [cytosol] + H+ [cytosol] + 1,2-dioctadec-11-enoyl-sn-glycerol 3-phosphate [periplasm] + Phosphate [cytosol]
   Genes: OCMEHE_00565 or OCMEHE_01481
   MetaNetX MNXR102310

71. Phosphatidylethanolamine transport via ABC system (n-C12:0, periplasm)
   ATP [cytosol] + H2O [cytosol] + Phosphatidylethanolamine (didodecanoyl, n-C12:0) [cytosol] -> ADP [cytosol] + H+ [cytosol] + Phosphatidylethanolamine (didodecanoyl, n-C12:0) [periplasm] + Phosphate [cytosol]
   Genes: OCMEHE_00565 or OCMEHE_01481
   MetaNetX MNXR102441

72. Phosphatidylethanolamine transport via ABC system (n-C14:1, periplasm)
   ATP [cytosol] + H2O [cytosol] + Phosphatidylethanolamine (ditetradec-7-enoyl, n-C14:1) [cytosol] -> ADP [cytosol] + H+ [cytosol] + Phosphatidylethanolamine (ditetradec-7-enoyl, n-C14:1) [periplasm] + Phosphate [cytosol]
   Genes: OCMEHE_00565 or OCMEHE_01481
   MetaNetX MNXR102443

73. Phosphatidylethanolamine transport via ABC system (n-C16:0, periplasm)
   ATP [cytosol] + H2O [cytosol] + Phosphatidylethanolamine (dihexadecanoyl, n-C16:0) [cytosol] -> ADP [cytosol] + H+ [cytosol] + Phosphatidylethanolamine (dihexadecanoyl, n-C16:0) [periplasm] + Phosphate [cytosol]
   Genes: OCMEHE_00565 or OCMEHE_01481
   MetaNetX MNXR102444

74. Phosphatidylethanolamine transport via ABC system (n-C16:1, periplasm)
   ATP [cytosol] + H2O [cytosol] + Phosphatidylethanolamine (dihexadec-9enoyl, n-C16:1) [cytosol] -> ADP [cytosol] + H+ [cytosol] + Phosphatidylethanolamine (dihexadec-9enoyl, n-C16:1) [periplasm] + Phosphate [cytosol]
   Genes: OCMEHE_00565 or OCMEHE_01481
   MetaNetX MNXR102445

75. Phosphatidylethanolamine transport via ABC system (n-C18:0, periplasm)
   ATP [cytosol] + H2O [cytosol] + Phosphatidylethanolamine (dioctadecanoyl, n-C18:0) [cytosol] -> ADP [cytosol] + H+ [cytosol] + Phosphatidylethanolamine (dioctadecanoyl, n-C18:0) [periplasm] + Phosphate [cytosol]
   Genes: OCMEHE_00565 or OCMEHE_01481
   MetaNetX MNXR102450

76. Phosphatidylethanolamine transport via ABC system (n-C18:1, periplasm)
   ATP [cytosol] + H2O [cytosol] + Phosphatidylethanolamine (dioctadec-11-enoyl, n-C18:1) [cytosol] -> ADP [cytosol] + H+ [cytosol] + Phosphatidylethanolamine (dioctadec-11-enoyl, n-C18:1) [periplasm] + Phosphate [cytosol]
   Genes: OCMEHE_00565 or OCMEHE_01481
   MetaNetX MNXR102459

77. Phosphatidylglycerol transport via ABC system (n-C12:0, periplasm)
   ATP [cytosol] + H2O [cytosol] + Phosphatidylglycerol (didodecanoyl, n-C12:0) [cytosol] -> ADP [cytosol] + H+ [cytosol] + Phosphatidylglycerol (didodecanoyl, n-C12:0) [periplasm] + Phosphate [cytosol]
   Genes: OCMEHE_00565 or OCMEHE_01481
   MetaNetX MNXR102516

78. Phosphatidylglycerol transport via ABC system (n-C14:0, periplasm)
   ATP [cytosol] + H2O [cytosol] + Phosphatidylglycerol (ditetradecanoyl, n-C14:0) [cytosol] -> ADP [cytosol] + H+ [cytosol] + Phosphatidylglycerol (ditetradecanoyl, n-C14:0) [periplasm] + Phosphate [cytosol]
   Genes: OCMEHE_00565 or OCMEHE_01481
   MetaNetX MNXR102517

79. Phosphatidylglycerol transport via ABC system (n-C14:1, periplasm)
   ATP [cytosol] + H2O [cytosol] + Phosphatidylglycerol (ditetradec-7-enoyl, n-C14:1) [cytosol] -> ADP [cytosol] + H+ [cytosol] + Phosphatidylglycerol (ditetradec-7-enoyl, n-C14:1) [periplasm] + Phosphate [cytosol]
   Genes: OCMEHE_00565 or OCMEHE_01481
   MetaNetX MNXR102518

80. Phosphatidylglycerol transport via ABC system (n-C16:0, periplasm)
   ATP [cytosol] + H2O [cytosol] + Phosphatidylglycerol (dihexadecanoyl, n-C16:0) [cytosol] -> ADP [cytosol] + H+ [cytosol] + Phosphatidylglycerol (dihexadecanoyl, n-C16:0) [periplasm] + Phosphate [cytosol]
   Genes: OCMEHE_00565 or OCMEHE_01481
   MetaNetX MNXR102519

81. Phosphatidylglycerol transport via ABC system (n-C16:1, periplasm)
   ATP [cytosol] + H2O [cytosol] + Phosphatidylglycerol (dihexadec-9-enoyl, n-C16:1) [cytosol] -> ADP [cytosol] + H+ [cytosol] + Phosphatidylglycerol (dihexadec-9-enoyl, n-C16:1) [periplasm] + Phosphate [cytosol]
   Genes: OCMEHE_00565 or OCMEHE_01481
   MetaNetX MNXR102520

82. Phosphatidylglycerol transport via ABC system (n-C18:0, periplasm)
   ATP [cytosol] + H2O [cytosol] + Phosphatidylglycerol (dioctadecanoyl, n-C18:0) [cytosol] -> ADP [cytosol] + H+ [cytosol] + Phosphatidylglycerol (dioctadecanoyl, n-C18:0) [periplasm] + Phosphate [cytosol]
   Genes: OCMEHE_00565 or OCMEHE_01481
   MetaNetX MNXR102521

83. Phosphatidylglycerol transport via ABC system (n-C18:1, periplasm)
   ATP [cytosol] + H2O [cytosol] + Phosphatidylglycerol (dioctadec-11-enoyl, n-C18:1) [cytosol] -> ADP [cytosol] + H+ [cytosol] + Phosphatidylglycerol (dioctadec-11-enoyl, n-C18:1) [periplasm] + Phosphate [cytosol]
   Genes: OCMEHE_00565 or OCMEHE_01481
   MetaNetX MNXR102524

84. Phosphatidylglycerophosphate transport via ABC system (n-C12:0, periplasm)
   ATP [cytosol] + H2O [cytosol] + Phosphatidylglycerophosphate (didodecanoyl, n-C12:0) [cytosol] -> ADP [cytosol] + H+ [cytosol] + Phosphatidylglycerophosphate (didodecanoyl, n-C12:0) [periplasm] + Phosphate [cytosol]
   Genes: OCMEHE_00565 or OCMEHE_01481
   MetaNetX MNXR102550

85. Phosphatidylglycerophosphate transport via ABC system (n-C16:0, periplasm)
   ATP [cytosol] + H2O [cytosol] + Phosphatidylglycerophosphate (dihexadecanoyl, n-C16:0) [cytosol] -> ADP [cytosol] + H+ [cytosol] + Phosphatidylglycerophosphate (dihexadecanoyl, n-C16:0) [periplasm] + Phosphate [cytosol]
   Genes: OCMEHE_00565 or OCMEHE_01481
   MetaNetX MNXR102553

86. Protoheme transport via ABC system  periplasm to cytosol
   ATP [cytosol] + H2O [cytosol] + Protoheme [periplasm] -> ADP [cytosol] + H+ [cytosol] + Protoheme [cytosol] + Phosphate [cytosol]
   Genes: OCMEHE_01216 and OCMEHE_01217 and OCMEHE_01613

87. L-phenylalanine reversible transport via proton symport (periplasm)
   H+ [periplasm] + L-Phenylalanine [periplasm] -> H+ [cytosol] + L-Phenylalanine [cytosol]
   Genes: OCMEHE_02993
   Rhea 28923, 28924; MetaNetX MNXR102635

88. Pyrrolo quinoline quinone transport inner membrane
   Reduced pyrroloquinoline-quinone [cytosol] <-> Reduced pyrroloquinoline-quinone [periplasm]

89. Pyrrolo quinoline quinone transport inner membrane
   Pyrroloquinoline-quinone [cytosol] <-> Pyrroloquinoline-quinone [periplasm]

90. L-Prolinylglycine (Pro-Gly) transport via ABC system (periplasm)
   ATP [cytosol] + H2O [cytosol] + L-Prolinylglycine [periplasm] -> ADP [cytosol] + H+ [cytosol] + Phosphate [cytosol] + L-Prolinylglycine [cytosol]
   Genes: (OCMEHE_00173 and OCMEHE_00177 and OCMEHE_00179 and OCMEHE_02388) or (OCMEHE_00177 and OCMEHE_00363 and OCMEHE_01151 and OCMEHE_02223) or (OCMEHE_00173 and OCMEHE_00177 and OCMEHE_00179 and OCMEHE_00363 and OCMEHE_02388) or (OCMEHE_00174 and OCMEHE_00177 and OCMEHE_00179 and OCMEHE_00363 and OCMEHE_02389) or (OCMEHE_00174 and OCMEHE_00177 and OCMEHE_00363 and OCMEHE_01151 and OCMEHE_02389)
   MetaNetX MNXR103190

91. L-proline transport via ABC system (periplasm)
   ATP [cytosol] + H2O [cytosol] + L-Proline [periplasm] -> ADP [cytosol] + H+ [cytosol] + Phosphate [cytosol] + L-Proline [cytosol]
   Genes: OCMEHE_00089 or OCMEHE_01056 or OCMEHE_03013 or (OCMEHE_01449 and OCMEHE_01451 and OCMEHE_01452 and OCMEHE_01453 and OCMEHE_01454)
   Rhea 29815, 29816; MetaNetX MNXR103210

92. L-proline reversible transport via proton symport (periplasm)
   H+ [periplasm] + L-Proline [periplasm] -> H+ [cytosol] + L-Proline [cytosol]
   Genes: OCMEHE_00273
   Rhea 28963, 28964; MetaNetX MNXR103211

93. Putrescine transport via ABC system (periplasm), EC 3.6.3.31
   ATP [cytosol] + H2O [cytosol] + Putrescine [periplasm] -> ADP [cytosol] + H+ [cytosol] + Phosphate [cytosol] + Putrescine [cytosol]
   Genes: OCMEHE_00258 or OCMEHE_03004 or OCMEHE_03160 or (OCMEHE_03005 and OCMEHE_03160) or (OCMEHE_03159 and OCMEHE_03160) or (OCMEHE_00258 and OCMEHE_03158 and OCMEHE_03159) or (OCMEHE_03158 and OCMEHE_03159 and OCMEHE_03160) or (OCMEHE_00258 and OCMEHE_03158 and OCMEHE_03159 and OCMEHE_03161) or (OCMEHE_03158 and OCMEHE_03159 and OCMEHE_03160 and OCMEHE_03161)
   Rhea 29995, 29996; MetaNetX MNXR103338

94. Putrescine transport in via proton symport
   H+ [periplasm] + Putrescine [periplasm] -> H+ [cytosol] + Putrescine [cytosol]
   Genes: OCMEHE_00732 or OCMEHE_00733
   Rhea 28891, 28892; MetaNetX MNXR103340

95. Quinate transport (periplasm)
   Quinate [periplasm] <-> Quinate [cytosol]
   Rhea 35195, 35196; MetaNetX MNXR103397

96. R 3 Hydroxy acid transport diffusion C90   periplasm
   3 hydroxynonanoic acid [periplasm] <-> 3 hydroxynonanoic acid [cytosol]

97. D-ribose transport via ABC system (periplasm), EC 3.6.3.17
   ATP [cytosol] + H2O [cytosol] + D-Ribose [periplasm] -> ADP [cytosol] + H+ [cytosol] + Phosphate [cytosol] + D-Ribose [cytosol]
   Genes: OCMEHE_01324 or (OCMEHE_00543 and OCMEHE_00544) or (OCMEHE_00759 and OCMEHE_02173) or (OCMEHE_01274 and OCMEHE_01324) or (OCMEHE_01324 and OCMEHE_02177) or (OCMEHE_00542 and OCMEHE_00543 and OCMEHE_00545) or (OCMEHE_00543 and OCMEHE_00544 and OCMEHE_00545) or (OCMEHE_00636 and OCMEHE_01301 and OCMEHE_01325) or (OCMEHE_00760 and OCMEHE_01125 and OCMEHE_01324) or (OCMEHE_01324 and OCMEHE_01688 and OCMEHE_02177) or (OCMEHE_00542 and OCMEHE_00543 and OCMEHE_00544 and OCMEHE_00545)
   Rhea 29903, 29904; MetaNetX MNXR104034

98. Salmochelin S4 transport via ABC system periplasm
   ATP [cytosol] + H2O [cytosol] + Salmochelin-S4 [cytosol] -> ADP [cytosol] + H+ [cytosol] + Phosphate [cytosol] + Salmochelin-S4 [periplasm]
   Genes: OCMEHE_01481
   MetaNetX MNXR104260

99. Shikimate transport in via proton symport (periplasm)
   H+ [periplasm] + Shikimate [periplasm] -> H+ [cytosol] + Shikimate [cytosol]
   Genes: OCMEHE_02238
   Rhea 28971, 28972; MetaNetX MNXR104393

100. Sulfite transport via ABC system (periplasm)
   ATP [cytosol] + H2O [cytosol] + Sulfite [periplasm] -> ADP [cytosol] + H+ [cytosol] + Phosphate [cytosol] + Sulfite [cytosol]
   Genes: OCMEHE_00260 or OCMEHE_03004
   MetaNetX MNXR104458

101. Spermidine transport via ABC system (periplasm), EC 3.6.3.31
   ATP [cytosol] + H2O [cytosol] + Spermidine [periplasm] -> ADP [cytosol] + H+ [cytosol] + Phosphate [cytosol] + Spermidine [cytosol]
   Genes: OCMEHE_00258 or OCMEHE_03160 or (OCMEHE_03005 and OCMEHE_03160) or (OCMEHE_00258 and OCMEHE_03158 and OCMEHE_03159) or (OCMEHE_03158 and OCMEHE_03159 and OCMEHE_03160) or (OCMEHE_00258 and OCMEHE_03158 and OCMEHE_03159 and OCMEHE_03161) or (OCMEHE_03158 and OCMEHE_03159 and OCMEHE_03160 and OCMEHE_03161)
   Rhea 29999, 30000; MetaNetX MNXR104494

102. Sucrose transport via PEP:Pyr  (periplasm)
   Phosphoenolpyruvate [cytosol] + Sucrose [periplasm] -> Pyruvate [cytosol] + Sucrose 6-phosphate [cytosol]
   Genes: OCMEHE_02310
   MetaNetX MNXR104643

103. Sulfoacetate transport via ABC system (periplasm)
   ATP [cytosol] + H2O [cytosol] + Sulfoacetate [periplasm] -> ADP [cytosol] + H+ [cytosol] + Phosphate [cytosol] + Sulfoacetate [cytosol]
   Genes: OCMEHE_01975 or OCMEHE_02817 or (OCMEHE_02742 and OCMEHE_02817) or (OCMEHE_01868 and OCMEHE_02742 and OCMEHE_02817) or (OCMEHE_01868 and OCMEHE_02817 and OCMEHE_02818) or (OCMEHE_02816 and OCMEHE_02817 and OCMEHE_02818)
   MetaNetX MNXR104645

104. Thiocyanate transport via diffusion  periplasm to periplasm
   Thiocyanate [periplasm] <-> Thiocyanate [cytosol]
   Genes: none (spontaneous)

105. L-tryptophan reversible transport via proton symport (periplasm)
   H+ [periplasm] + L-Tryptophan [periplasm] -> H+ [cytosol] + L-Tryptophan [cytosol]
   Genes: OCMEHE_02993
   Rhea 28879, 28880; MetaNetX MNXR104950

106. L-tyrosine reversible transport via proton symport (periplasm)
   H+ [periplasm] + L-Tyrosine [periplasm] -> H+ [cytosol] + L-Tyrosine [cytosol]
   Genes: OCMEHE_02993
   Rhea 28875, 28876; MetaNetX MNXR105003

107. Urea transport via facilitate diffusion (periplasm)
   Urea [periplasm] <-> Urea [cytosol]
   Genes: OCMEHE_00275
   Rhea 32799, 32800; MetaNetX MNXR105156

108. D-xylose transport via ABC system (periplasm)
   ATP [cytosol] + H2O [cytosol] + D-Xylose [periplasm] -> ADP [cytosol] + H+ [cytosol] + Phosphate [cytosol] + D-Xylose [cytosol]
   Genes: OCMEHE_00546 and OCMEHE_00547 and OCMEHE_00548
   Rhea 29899, 29900; MetaNetX MNXR105268

109. Zinc transport out via antiport (periplasm)
   H+ [periplasm] + Potassium [periplasm] + Zinc [cytosol] -> H+ [cytosol] + Potassium [cytosol] + Zinc [periplasm]
   Genes: OCMEHE_00326
   MetaNetX MNXR105279

110. Autoinducer-2 ABC transporter
   ATP [cytosol] + H2O [cytosol] + (2R,4S)-2-methyl-2,3,3,4-tetrahydroxytetrahydrofuran [periplasm] -> ADP [cytosol] + H+ [cytosol] + (2R,4S)-2-methyl-2,3,3,4-tetrahydroxytetrahydrofuran [cytosol] + Phosphate [cytosol]
   Genes: OCMEHE_01325 and OCMEHE_01326 and OCMEHE_01327 and OCMEHE_01581

111. Quorum signal AI-2 exporter
   (2R,4S)-2-methyl-2,3,3,4-tetrahydroxytetrahydrofuran [cytosol] -> (2R,4S)-2-methyl-2,3,3,4-tetrahydroxytetrahydrofuran [periplasm]
   Genes: OCMEHE_00257

112. L-arabinose transport via ABC system (periplasm), EC 3.6.3.17
   L-Arabinose [periplasm] + ATP [cytosol] + H2O [cytosol] -> ADP [cytosol] + L-Arabinose [cytosol] + H+ [cytosol] + Phosphate [cytosol]
   Genes: OCMEHE_02173
   MetaNetX MNXR95935

113. L-arabinose transport via proton antiport (periplasm)
   L-Arabinose [cytosol] + H+ [periplasm] -> L-Arabinose [periplasm] + H+ [cytosol]
   Genes: OCMEHE_01501
   MetaNetX MNXR95937

114. Choline transport via ABC system (periplasm)
   ATP [cytosol] + Choline [periplasm] + H2O [cytosol] -> ADP [cytosol] + Choline [cytosol] + H+ [cytosol] + Phosphate [cytosol]
   Genes: OCMEHE_01056
   Rhea 38715, 38716; MetaNetX MNXR96691

115. Choline transport via proton antiport (periplasm)
   Choline [cytosol] + H+ [periplasm] -> Choline [periplasm] + H+ [cytosol]
   Genes: OCMEHE_00033

116. Chromate transport via ABC system (periplasm)
   ATP [cytosol] + Chromate [periplasm] + H2O [cytosol] -> ADP [cytosol] + Chromate [cytosol] + H+ [cytosol] + Phosphate [cytosol]
   Genes: OCMEHE_00260 or OCMEHE_03004
   MetaNetX MNXR96912

117. Chromate transport out via proton antiport (cytoplasm to periplasm)
   Chromate [cytosol] + H+ [periplasm] -> Chromate [periplasm] + H+ [cytosol]
   MetaNetX MNXR96913

118. L-cysteine uptake via ABC system (periplasm), EC 3.6.3.21
   ATP [cytosol] + L-Cysteine [periplasm] + H2O [cytosol] -> ADP [cytosol] + L-Cysteine [cytosol] + H+ [cytosol] + Phosphate [cytosol]
   Genes: OCMEHE_00053
   Rhea 29783, 29784; MetaNetX MNXR97025

119. L-cysteine export via facilitated transport
   L-Cysteine [cytosol] -> L-Cysteine [periplasm]
   Genes: OCMEHE_01997
   Rhea 29655, 29656; MetaNetX MNXR97029

120. Glycine betaine transport via ABC system (periplasm)
   ATP [cytosol] + Glycine betaine [periplasm] + H2O [cytosol] -> ADP [cytosol] + Glycine betaine [cytosol] + H+ [cytosol] + Phosphate [cytosol]
   Genes: OCMEHE_01056
   Rhea 32783, 32784; MetaNetX MNXR100314

121. Glycine betaine transport via proton antiport (periplasm)
   Glycine betaine [cytosol] + H+ [periplasm] -> Glycine betaine [periplasm] + H+ [cytosol]
   Genes: OCMEHE_00033

122. Glycine betaine transport via proton symport (periplasm)
   Glycine betaine [periplasm] + H+ [periplasm] -> Glycine betaine [cytosol] + H+ [cytosol]
   Genes: OCMEHE_00273
   MetaNetX MNXR100315

123. Glutathione export via ABC system (cytoplasm to periplasm)
   ATP [cytosol] + Reduced glutathione [cytosol] + H2O [cytosol] -> ADP [cytosol] + Reduced glutathione [periplasm] + H+ [cytosol] + Phosphate [cytosol]
   Genes: OCMEHE_03179
   Rhea 29787, 29788; MetaNetX MNXR100447

124. Reduced glutathione via ABC system (periplasm)
   ATP [cytosol] + Reduced glutathione [periplasm] + H2O [cytosol] -> ADP [cytosol] + Reduced glutathione [cytosol] + H+ [cytosol] + Phosphate [cytosol]
   Genes: (OCMEHE_00206 and OCMEHE_00231 and OCMEHE_00363 and OCMEHE_02223) or (OCMEHE_00206 and OCMEHE_00231 and OCMEHE_01165 and OCMEHE_02223)
   Rhea 29787, 29788; MetaNetX MNXR100448

125. L-isoleucine transport via ABC system (periplasm)
   ATP [cytosol] + H2O [cytosol] + L-Isoleucine [periplasm] -> ADP [cytosol] + H+ [cytosol] + L-Isoleucine [cytosol] + Phosphate [cytosol]
   Genes: OCMEHE_03013
   Rhea 29819, 29820; MetaNetX MNXR100821

126. L-isoleucine transport out via proton antiport (periplasm)
   H+ [periplasm] + L-Isoleucine [cytosol] -> H+ [cytosol] + L-Isoleucine [periplasm]
   Genes: OCMEHE_00556

127. L-leucine transport via ABC system (periplasm)
   ATP [cytosol] + H2O [cytosol] + L-Leucine [periplasm] -> ADP [cytosol] + H+ [cytosol] + L-Leucine [cytosol] + Phosphate [cytosol]
   Genes: OCMEHE_03013 or (OCMEHE_01449 and OCMEHE_01451 and OCMEHE_01452 and OCMEHE_01453 and OCMEHE_01454)
   Rhea 29807, 29808; MetaNetX MNXR101054

128. L-leucine transport out via proton antiport (periplasm)
   H+ [periplasm] + L-Leucine [cytosol] -> H+ [cytosol] + L-Leucine [periplasm]
   Genes: OCMEHE_00556

129. Melibiose transport in via symport (periplasm)
   H+ [periplasm] + Melibiose [periplasm] -> H+ [cytosol] + Melibiose [cytosol]
   Genes: OCMEHE_02277
   MetaNetX MNXR138587

130. Melibiose transport in via antiport (periplasm)
   H+ [periplasm] + Melibiose [cytosol] -> H+ [cytosol] + Melibiose [periplasm]
   Genes: OCMEHE_01501
   MetaNetX MNXR138588

131. L-methionine transport via ABC system (periplasm)
   ATP [cytosol] + H2O [cytosol] + L-Methionine [periplasm] -> ADP [cytosol] + H+ [cytosol] + L-Methionine [cytosol] + Phosphate [cytosol]
   Genes: OCMEHE_02261 or OCMEHE_03013 or (OCMEHE_00089 and OCMEHE_02262) or (OCMEHE_00089 and OCMEHE_02263)
   Rhea 29779, 29780; MetaNetX MNXR101489

132. L-methionine tranport out via proton antiport (periplasm)
   H+ [periplasm] + L-Methionine [cytosol] -> H+ [cytosol] + L-Methionine [periplasm]
   Genes: OCMEHE_00556

133. L-threonine efflux transport via proton antiport (periplasm)
   H+ [periplasm] + L-Threonine [cytosol] -> H+ [cytosol] + L-Threonine [periplasm]
   Genes: OCMEHE_01329
   Rhea 28995, 28996; MetaNetX MNXR104851

134. L-threonine reversible transport via proton symport (periplasm)
   H+ [periplasm] + L-Threonine [periplasm] -> H+ [cytosol] + L-Threonine [cytosol]
   Rhea 28883, 28884; MetaNetX MNXR104850

135. L-valine transport via ABC system (periplasm)
   ATP [cytosol] + H2O [cytosol] + L-Valine [periplasm] -> ADP [cytosol] + H+ [cytosol] + Phosphate [cytosol] + L-Valine [cytosol]
   Genes: OCMEHE_03013
   Rhea 29803, 29804; MetaNetX MNXR105187

136. L-valine transport out via proton antiport (periplasm)
   H+ [periplasm] + L-Valine [cytosol] -> H+ [cytosol] + L-Valine [periplasm]
   Genes: OCMEHE_00556

Genes: OCMEHE_02310, OCMEHE_01325, OCMEHE_01326, OCMEHE_01327, OCMEHE_01581, OCMEHE_00257, OCMEHE_00175, OCMEHE_00231, OCMEHE_00173, OCMEHE_00177, OCMEHE_00179, OCMEHE_02388, OCMEHE_00174, OCMEHE_01150, OCMEHE_00363, OCMEHE_01151, OCMEHE_02223, OCMEHE_02389, OCMEHE_01449, OCMEHE_01451, OCMEHE_01452, OCMEHE_01453, OCMEHE_01454, OCMEHE_02173, OCMEHE_01501, OCMEHE_00053, OCMEHE_03013, OCMEHE_01869, OCMEHE_01975, OCMEHE_02817, OCMEHE_02742, OCMEHE_01868, OCMEHE_02818, OCMEHE_02816, OCMEHE_00326, OCMEHE_01056, OCMEHE_00033, OCMEHE_00260, OCMEHE_03004, OCMEHE_02412, OCMEHE_03134, OCMEHE_01997, OCMEHE_01791, OCMEHE_02350, OCMEHE_01481, OCMEHE_00162, OCMEHE_03095, OCMEHE_02778, OCMEHE_00602, OCMEHE_01189, OCMEHE_01211, OCMEHE_01689, OCMEHE_00543, OCMEHE_00544, OCMEHE_00542, OCMEHE_00545, OCMEHE_00514, OCMEHE_00530, OCMEHE_03209, OCMEHE_02636, OCMEHE_00273, OCMEHE_00275, OCMEHE_03179, OCMEHE_00206, OCMEHE_01165, OCMEHE_01764, OCMEHE_02993, OCMEHE_01329, OCMEHE_02533, OCMEHE_00556, OCMEHE_01126, OCMEHE_02277, OCMEHE_02261, OCMEHE_00089, OCMEHE_02262, OCMEHE_02263, OCMEHE_02311, OCMEHE_01948, OCMEHE_02077, OCMEHE_00565, OCMEHE_01216, OCMEHE_01217, OCMEHE_01613, OCMEHE_00258, OCMEHE_03160, OCMEHE_03005, OCMEHE_03159, OCMEHE_03158, OCMEHE_03161, OCMEHE_00732, OCMEHE_00733, OCMEHE_01324, OCMEHE_00759, OCMEHE_01274, OCMEHE_02177, OCMEHE_00636, OCMEHE_01301, OCMEHE_00760, OCMEHE_01125, OCMEHE_01688, OCMEHE_02238, OCMEHE_00546, OCMEHE_00547, OCMEHE_00548

Subsystem: Transport, Inner Membrane